# Nucleotide excision repair - Rhodococcus sp. DN22
KEGG pathway rhoo03420
Organism: Rhodococcus sp. DN22 (Prokaryotes > Bacteria > Actinomycetota > Rhodococcus)
Projected from a reference pathway through KEGG orthologs, so not all of it need apply to this organism.
Only part of this genome's gene assignments is listed here.
Class: Genetic Information Processing > Replication and repair

[Genes]
* ligA (RA302_11550): DNA ligase (NAD+) [K01972; EC 6.5.1.2]
* polA (RA302_15805): DNA polymerase I [K02335; EC 2.7.7.7]
* pcrA (RA302_21600): DNA helicase PcrA [K03657; EC 5.6.2.4]
* uvrA (RA302_15695): excinuclease ABC subunit A [K03701]
* uvrB (RA302_15735): excinuclease ABC subunit B [K03702]
* uvrC (RA302_14310): excinuclease ABC subunit C [K03703]
* mfd (RA302_20925): transcription-repair coupling factor (superfamily II helicase) [K03723; EC 5.6.2.4]
